Path2Models BMID000000142591: beta-Alanine metabolism
Organism: Thermotoga maritima (strain ATCC 43589 / MSB8 / DSM 3109 / JCM 10099)
2 reactions and 2 genes.
The model assigns no subsystems; reactions are grouped by the KEGG pathway of their KEGG reaction, so a group may be only a fragment of its pathway. Arrows are two-way because the pipeline did not curate directions.

- H(+) + diphosphate(3-) + AMP + (R)-pantothenate <-> beta-alanine zwitterion + ATP + (R)-pantoate in the intracellular. (R)-Pantoate:beta-alanine ligase (AMP-forming) (EC 6.3.2.1), encoded by MetaCyc_GC6P_1106_MONOMER.
- H(+) + L-aspartate(1-) <-> CO(2) + beta-alanine zwitterion in the intracellular. L-aspartate 1-carboxy-lyase (beta-alanine-forming) (EC 4.1.1.11, 4.1.1.15), encoded by MetaCyc_GC6P_969_MONOMER.

Genes: MetaCyc_GC6P_1106_MONOMER, MetaCyc_GC6P_969_MONOMER